One subsystem of Mus musculus (SchroederLabWSU/ecMMU1868-TPS), a genome-scale metabolic model of Mus musculus: 2837 reactions and 84 genes (part 10 of 19).

reaction | equation | compartment | EC | gene rule | PMID
Hydrolysis of Heptadecenoyl Coa | H2O [mitochondrion] + Trans-Delta-2-Heptadecanoyl Coenzyme A [mitochondrion] + 0.0101073 prot_G8DXH6 [cytoplasm] => CoA [mitochondrion] + H+ [mitochondrion] + Trans-Delta-2-Heptadecanoic Acid [mitochondrion] | several | - | Acot7 | -
Hydrolysis of Heptadecenoyl Coa | H2O [mitochondrion] + Trans-Delta-2-Heptadecanoyl Coenzyme A [mitochondrion] + 0.0369985 prot_G3UXJ8 [cytoplasm] => CoA [mitochondrion] + H+ [mitochondrion] + Trans-Delta-2-Heptadecanoic Acid [mitochondrion] | several | - | Acot8 | -
Hydrolysis of Heptadecenoyl Coa | H2O [mitochondrion] + Trans-Delta-2-Heptadecanoyl Coenzyme A [mitochondrion] + 0.047393 prot_Q4VA32 [cytoplasm] => CoA [mitochondrion] + H+ [mitochondrion] + Trans-Delta-2-Heptadecanoic Acid [mitochondrion] | several | - | Acot13 | -
Heptadecanoate transport into the mitochondria (reversible) | Heptadecanoylcarnitine [mitochondrion] + 4.78534 prot_Q7TPW6 [cytoplasm] => Heptadecanoylcarnitine [cytoplasm] | several | - | Slc25a20 | -
Heptadecanoate transport into the mitochondria | Heptadecanoylcarnitine [cytoplasm] + 4.78534 prot_Q7TPW6 [cytoplasm] => Heptadecanoylcarnitine [mitochondrion] | several | - | Slc25a20 | -
Malonyl-CoA Decarboxylase cytoplasmic | H+ + Malonyl Coenzyme A + 0.22734 prot_Q9QXE6 => Acetyl Coenzyme A + CO2 | cytoplasm | 4.1.1.9 | Mlycd | -
Acetyl-CoA carboxylase | Acetyl Coenzyme A + ATP + Bicarbonate + 0.272456 prot_Q8R5C9 + 0.0130412 prot_Q9ESZ5 => ADP + H+ + Malonyl Coenzyme A + Orthophosphate | cytoplasm | 6.4.1.2 | Acaca and Acacb | -
RE3103 | H+ + Gamma-Linolenoyl Coenzyme A + Malonyl Coenzyme A + 5.88914 prot_V9GXI2 => 3-Oxo-Dihomo-Gama-Linolenoyl Coenzyme A + CO2 + CoA | cytoplasm | - | Elovl4 | -
RE3103 | H+ + Gamma-Linolenoyl Coenzyme A + Malonyl Coenzyme A + 126.465 prot_A0A0G2JGX5 => 3-Oxo-Dihomo-Gama-Linolenoyl Coenzyme A + CO2 + CoA | cytoplasm | - | Elovl6 | -
RE3103 | H+ + Gamma-Linolenoyl Coenzyme A + Malonyl Coenzyme A + 0.533462 prot_D3Z136 => 3-Oxo-Dihomo-Gama-Linolenoyl Coenzyme A + CO2 + CoA | cytoplasm | - | Elovl5 | -
RE3103 | H+ + Gamma-Linolenoyl Coenzyme A + Malonyl Coenzyme A + 1.59537 prot_A0A0R4J1P7 => 3-Oxo-Dihomo-Gama-Linolenoyl Coenzyme A + CO2 + CoA | cytoplasm | - | Elovl2 | -
RE3110 | H+ + Malonyl Coenzyme A + 5.52426 prot_V9GXI2 + Stearidonoyl Coenzyme A => 3-Keto-Eicosa-8,11,14,17-All-Cis-Tetraenoyl Coenzyme A + CO2 + CoA | cytoplasm | - | Elovl4 | -
RE3112 | 3-Keto-Eicosa-8,11,14,17-All-Cis-Tetraenoyl Coenzyme A + H+ + NADPH + 0.910841 prot_standard => 3(S)-Hydroxy-All-Cis-8,11,14,17-Eicosatetraenoyl Coenzyme A + NADP+ | cytoplasm | - | - | -
RE3112 (reversible) | 3(S)-Hydroxy-All-Cis-8,11,14,17-Eicosatetraenoyl Coenzyme A + NADP+ + 0.910841 prot_standard => 3-Keto-Eicosa-8,11,14,17-All-Cis-Tetraenoyl Coenzyme A + H+ + NADPH | cytoplasm | - | - | -
RE3113 | 3(S)-Hydroxy-All-Cis-8,11,14,17-Eicosatetraenoyl Coenzyme A + 0.910841 prot_standard => Eicosa-2E,8Z,11Z,14Z,17Z-Pentaenoyl Coenzyme A + H2O | cytoplasm | - | - | -
RE3106 | Eicosa-2E,8Z,11Z,14Z,17Z-Pentaenoyl Coenzyme A + H+ + NADPH + 0.910841 prot_standard => (8Z,11Z,14Z,17Z)-Eicosatetraenoyl Coenzyme A + NADP+ | cytoplasm | - | - | -
Palmitoyl Coenzyme A Hydrolase | (8Z,11Z,14Z,17Z)-Eicosatetraenoyl Coenzyme A + H2O + 0.0101073 prot_G8DXH6 => CoA + Omega-3-Arachidonic Acid + H+ | cytoplasm | - | Acot7 | -
Fatty-acid--CoA ligase | ATP + CoA + Omega-3-Arachidonic Acid + 0.00135883 prot_A0A1B0GRS8 => AMP + (8Z,11Z,14Z,17Z)-Eicosatetraenoyl Coenzyme A + Diphosphate | cytoplasm | - | Acsl1 | -
Palmitoyl Coenzyme A Hydrolase | (8Z,11Z,14Z,17Z)-Eicosatetraenoyl Coenzyme A + H2O + 0.154952 prot_Q6P2K2 => CoA + Omega-3-Arachidonic Acid + H+ | cytoplasm | - | Acot2 | -
Palmitoyl Coenzyme A Hydrolase | (8Z,11Z,14Z,17Z)-Eicosatetraenoyl Coenzyme A + H2O + 0.145091 prot_Q91X34 => CoA + Omega-3-Arachidonic Acid + H+ | cytoplasm | - | Baat | -
Palmitoyl Coenzyme A Hydrolase | (8Z,11Z,14Z,17Z)-Eicosatetraenoyl Coenzyme A + H2O + 0.0567167 prot_A0A1Y7VK62 => CoA + Omega-3-Arachidonic Acid + H+ | cytoplasm | - | Acot4 | -
Palmitoyl Coenzyme A Hydrolase | (8Z,11Z,14Z,17Z)-Eicosatetraenoyl Coenzyme A + H2O + 0.0973861 prot_A0A1Y7VMZ4 => CoA + Omega-3-Arachidonic Acid + H+ | cytoplasm | - | Acot3 | -
Palmitoyl Coenzyme A Hydrolase | (8Z,11Z,14Z,17Z)-Eicosatetraenoyl Coenzyme A + H2O + 0.145987 prot_B2RTE4 => CoA + Omega-3-Arachidonic Acid + H+ | cytoplasm | - | Acot6 | -
RE3106 (reversible) | (8Z,11Z,14Z,17Z)-Eicosatetraenoyl Coenzyme A + NADP+ + 0.910841 prot_standard => Eicosa-2E,8Z,11Z,14Z,17Z-Pentaenoyl Coenzyme A + H+ + NADPH | cytoplasm | - | - | -
RE3113 (reversible) | Eicosa-2E,8Z,11Z,14Z,17Z-Pentaenoyl Coenzyme A + H2O + 0.910841 prot_standard => 3(S)-Hydroxy-All-Cis-8,11,14,17-Eicosatetraenoyl Coenzyme A | cytoplasm | - | - | -
RE3170 | (8Z,11Z,14Z,17Z)-Eicosatetraenoyl Coenzyme A + H+ + Malonyl Coenzyme A + 5.88914 prot_V9GXI2 => 3-Oxo-Docosa-10,13,16,19-All-Cis-Tetraenoyl Coenzyme A + CO2 + CoA | cytoplasm | - | Elovl4 | -
RE3170 | (8Z,11Z,14Z,17Z)-Eicosatetraenoyl Coenzyme A + H+ + Malonyl Coenzyme A + 126.465 prot_A0A0G2JGX5 => 3-Oxo-Docosa-10,13,16,19-All-Cis-Tetraenoyl Coenzyme A + CO2 + CoA | cytoplasm | - | Elovl6 | -
RE3170 | (8Z,11Z,14Z,17Z)-Eicosatetraenoyl Coenzyme A + H+ + Malonyl Coenzyme A + 0.533462 prot_D3Z136 => 3-Oxo-Docosa-10,13,16,19-All-Cis-Tetraenoyl Coenzyme A + CO2 + CoA | cytoplasm | - | Elovl5 | -
RE3170 | (8Z,11Z,14Z,17Z)-Eicosatetraenoyl Coenzyme A + H+ + Malonyl Coenzyme A + 1.59537 prot_A0A0R4J1P7 => 3-Oxo-Docosa-10,13,16,19-All-Cis-Tetraenoyl Coenzyme A + CO2 + CoA | cytoplasm | - | Elovl2 | -
RE3110 | H+ + Malonyl Coenzyme A + 4.0253 prot_A0A0G2JGX5 + Stearidonoyl Coenzyme A => 3-Keto-Eicosa-8,11,14,17-All-Cis-Tetraenoyl Coenzyme A + CO2 + CoA | cytoplasm | - | Elovl6 | -
RE3110 | H+ + Malonyl Coenzyme A + 0.122531 prot_D3Z136 + Stearidonoyl Coenzyme A => 3-Keto-Eicosa-8,11,14,17-All-Cis-Tetraenoyl Coenzyme A + CO2 + CoA | cytoplasm | - | Elovl5 | -
RE3110 | H+ + Malonyl Coenzyme A + 0.460877 prot_A0A0R4J1P7 + Stearidonoyl Coenzyme A => 3-Keto-Eicosa-8,11,14,17-All-Cis-Tetraenoyl Coenzyme A + CO2 + CoA | cytoplasm | - | Elovl2 | -
RE3120 | H+ + Malonyl Coenzyme A + 5.88914 prot_V9GXI2 + Eicosa-5,8,11,14,17-All-Cis-Pentaenoyl Coenzyme A => 3-Oxo-Docosa-7,10,13,16,19-All-Cis-Pentaenoyl Coenzyme A + CO2 + CoA | cytoplasm | - | Elovl4 | -
RE3120 | H+ + Malonyl Coenzyme A + 126.465 prot_A0A0G2JGX5 + Eicosa-5,8,11,14,17-All-Cis-Pentaenoyl Coenzyme A => 3-Oxo-Docosa-7,10,13,16,19-All-Cis-Pentaenoyl Coenzyme A + CO2 + CoA | cytoplasm | - | Elovl6 | -
RE3120 | H+ + Malonyl Coenzyme A + 0.533462 prot_D3Z136 + Eicosa-5,8,11,14,17-All-Cis-Pentaenoyl Coenzyme A => 3-Oxo-Docosa-7,10,13,16,19-All-Cis-Pentaenoyl Coenzyme A + CO2 + CoA | cytoplasm | - | Elovl5 | -
RE3120 | H+ + Malonyl Coenzyme A + 1.59537 prot_A0A0R4J1P7 + Eicosa-5,8,11,14,17-All-Cis-Pentaenoyl Coenzyme A => 3-Oxo-Docosa-7,10,13,16,19-All-Cis-Pentaenoyl Coenzyme A + CO2 + CoA | cytoplasm | - | Elovl2 | -
RE3161 | H+ + Linoleic Coenzyme A + Malonyl Coenzyme A + 4.70012 prot_V9GXI2 => 3-Oxoeicosa-Cis,Cis-11,14-Dienoyl Coenzyme A + CO2 + CoA | cytoplasm | - | Elovl4 | -
RE3161 | H+ + Linoleic Coenzyme A + Malonyl Coenzyme A + 23.7285 prot_A0A0G2JGX5 => 3-Oxoeicosa-Cis,Cis-11,14-Dienoyl Coenzyme A + CO2 + CoA | cytoplasm | - | Elovl6 | -
RE3161 | H+ + Linoleic Coenzyme A + Malonyl Coenzyme A + 0.161797 prot_D3Z136 => 3-Oxoeicosa-Cis,Cis-11,14-Dienoyl Coenzyme A + CO2 + CoA | cytoplasm | - | Elovl5 | -
RE3161 | H+ + Linoleic Coenzyme A + Malonyl Coenzyme A + 0.608566 prot_A0A0R4J1P7 => 3-Oxoeicosa-Cis,Cis-11,14-Dienoyl Coenzyme A + CO2 + CoA | cytoplasm | - | Elovl2 | -
RE3165 | Dihomo-Gamma-Linolenyl Coenzyme A + H+ + Malonyl Coenzyme A + 5.88914 prot_V9GXI2 => 3-Oxo-Docosa-Cis,Cis,Cis-10,13,16-Trienoyl Coenzyme A + CO2 + CoA | cytoplasm | - | Elovl4 | -
RE3165 | Dihomo-Gamma-Linolenyl Coenzyme A + H+ + Malonyl Coenzyme A + 126.465 prot_A0A0G2JGX5 => 3-Oxo-Docosa-Cis,Cis,Cis-10,13,16-Trienoyl Coenzyme A + CO2 + CoA | cytoplasm | - | Elovl6 | -
RE3165 | Dihomo-Gamma-Linolenyl Coenzyme A + H+ + Malonyl Coenzyme A + 0.533462 prot_D3Z136 => 3-Oxo-Docosa-Cis,Cis,Cis-10,13,16-Trienoyl Coenzyme A + CO2 + CoA | cytoplasm | - | Elovl5 | -
RE3165 | Dihomo-Gamma-Linolenyl Coenzyme A + H+ + Malonyl Coenzyme A + 1.59537 prot_A0A0R4J1P7 => 3-Oxo-Docosa-Cis,Cis,Cis-10,13,16-Trienoyl Coenzyme A + CO2 + CoA | cytoplasm | - | Elovl2 | -
Acetyl-CoA carboxylase | Acetyl Coenzyme A + ATP + Bicarbonate + 0.272456 prot_Q8R5C9 + 0.0130412 prot_Q9ESZ5 => ADP + H+ + Malonyl Coenzyme A + Orthophosphate | cytoplasm | 6.4.1.2 | Acacb and Acaca | -
Palmitoyl Coenzyme A Hydrolase | H2O + 0.0101073 prot_G8DXH6 + 11Z-Octadecenoyl Coenzyme A => CoA + H+ + Vaccenic Acid | cytoplasm | - | Acot7 | -
Fatty-Acid- Coenzyme A Ligase | ATP + CoA + 0.00151309 prot_A0A1B0GRS8 + Vaccenic Acid => AMP + 11-Octadecenoyl Coenzyme A + Diphosphate | cytoplasm | - | Acsl1 | -
Palmitoyl Coenzyme A Hydrolase | H2O + 0.154952 prot_Q6P2K2 + 11Z-Octadecenoyl Coenzyme A => CoA + H+ + Vaccenic Acid | cytoplasm | - | Acot2 | -
Palmitoyl Coenzyme A Hydrolase | H2O + 0.145091 prot_Q91X34 + 11Z-Octadecenoyl Coenzyme A => CoA + H+ + Vaccenic Acid | cytoplasm | - | Baat | -
Palmitoyl Coenzyme A Hydrolase | H2O + 0.0567167 prot_A0A1Y7VK62 + 11Z-Octadecenoyl Coenzyme A => CoA + H+ + Vaccenic Acid | cytoplasm | - | Acot4 | -
Palmitoyl Coenzyme A Hydrolase | H2O + 0.0973861 prot_A0A1Y7VMZ4 + 11Z-Octadecenoyl Coenzyme A => CoA + H+ + Vaccenic Acid | cytoplasm | - | Acot3 | -
Palmitoyl Coenzyme A Hydrolase | H2O + 0.145987 prot_B2RTE4 + 11Z-Octadecenoyl Coenzyme A => CoA + H+ + Vaccenic Acid | cytoplasm | - | Acot6 | -
Fatty-acid-CoA thioesterase (tetradecanoate) | H2O + 219.377 prot_G8DXH6 + Myristoyl Coenzyme A => CoA + H+ + Tetradecanoic Acid | cytoplasm | 3.1.2.2 | Acot7 | -
Fatty acid  CoA ligase  tetradecanoate | ATP + CoA + 14.3669 prot_D3Z4I4 + Tetradecanoic Acid => AMP + Diphosphate + Myristoyl Coenzyme A | cytoplasm | - | Acsl3 | -
Fatty-acid-CoA thioesterase (tetradecanoate) | H2O + 0.154952 prot_Q6P2K2 + Myristoyl Coenzyme A => CoA + H+ + Tetradecanoic Acid | cytoplasm | 3.1.2.2 | Acot2 | -
Fatty-acid-CoA thioesterase (tetradecanoate) | H2O + 0.145091 prot_Q91X34 + Myristoyl Coenzyme A => CoA + H+ + Tetradecanoic Acid | cytoplasm | 3.1.2.2 | Baat | -
Fatty-acid-CoA thioesterase (tetradecanoate) | H2O + 5.00419 prot_A0A1Y7VK62 + Myristoyl Coenzyme A => CoA + H+ + Tetradecanoic Acid | cytoplasm | 3.1.2.2 | Acot4 | -
Fatty-acid-CoA thioesterase (tetradecanoate) | H2O + 1.64245 prot_A0A1Y7VMZ4 + Myristoyl Coenzyme A => CoA + H+ + Tetradecanoic Acid | cytoplasm | 3.1.2.2 | Acot3 | -
Fatty-acid-CoA thioesterase (tetradecanoate) | H2O + 3.13438 prot_B2RTE4 + Myristoyl Coenzyme A => CoA + H+ + Tetradecanoic Acid | cytoplasm | 3.1.2.2 | Acot6 | -
Palmitoyl Coenzyme A Hydrolase | H2O + 0.0101073 prot_G8DXH6 + Eicosa-5,8,11,14,17-All-Cis-Pentaenoyl Coenzyme A => CoA + H+ + Timnodonic Acid C20:5, N-3 | cytoplasm | - | Acot7 | -
Fatty-acid--CoA ligase | ATP + CoA + 0.00151309 prot_A0A1B0GRS8 + Timnodonic Acid C20:5, N-3 => AMP + Diphosphate + Eicosa-5,8,11,14,17-All-Cis-Pentaenoyl Coenzyme A | cytoplasm | - | Acsl1 | -
Palmitoyl Coenzyme A Hydrolase | H2O + 0.154952 prot_Q6P2K2 + Eicosa-5,8,11,14,17-All-Cis-Pentaenoyl Coenzyme A => CoA + H+ + Timnodonic Acid C20:5, N-3 | cytoplasm | - | Acot2 | -
Palmitoyl Coenzyme A Hydrolase | H2O + 0.145091 prot_Q91X34 + Eicosa-5,8,11,14,17-All-Cis-Pentaenoyl Coenzyme A => CoA + H+ + Timnodonic Acid C20:5, N-3 | cytoplasm | - | Baat | -
Palmitoyl Coenzyme A Hydrolase | H2O + 0.0567167 prot_A0A1Y7VK62 + Eicosa-5,8,11,14,17-All-Cis-Pentaenoyl Coenzyme A => CoA + H+ + Timnodonic Acid C20:5, N-3 | cytoplasm | - | Acot4 | -
Palmitoyl Coenzyme A Hydrolase | H2O + 0.0973861 prot_A0A1Y7VMZ4 + Eicosa-5,8,11,14,17-All-Cis-Pentaenoyl Coenzyme A => CoA + H+ + Timnodonic Acid C20:5, N-3 | cytoplasm | - | Acot3 | -
Palmitoyl Coenzyme A Hydrolase | H2O + 0.145987 prot_B2RTE4 + Eicosa-5,8,11,14,17-All-Cis-Pentaenoyl Coenzyme A => CoA + H+ + Timnodonic Acid C20:5, N-3 | cytoplasm | - | Acot6 | -
Palmitoyl Coenzyme A Hydrolase | H2O + 0.0101073 prot_G8DXH6 + (9Z,12Z,15Z,18Z)-Tetracosatetraenoyl Coenzyme A => CoA + H+ + 9Z,12Z,15Z,18Z-Tetracosatetraenoic Acid | cytoplasm | - | Acot7 | -
Fatty-acid--CoA ligase | ATP + CoA + 0.00151309 prot_A0A1B0GRS8 + 9Z,12Z,15Z,18Z-Tetracosatetraenoic Acid => AMP + Diphosphate + (9Z,12Z,15Z,18Z)-Tetracosatetraenoyl Coenzyme A | cytoplasm | - | Acsl1 | -
Palmitoyl Coenzyme A Hydrolase | H2O + 0.154952 prot_Q6P2K2 + (9Z,12Z,15Z,18Z)-Tetracosatetraenoyl Coenzyme A => CoA + H+ + 9Z,12Z,15Z,18Z-Tetracosatetraenoic Acid | cytoplasm | - | Acot2 | -
Palmitoyl Coenzyme A Hydrolase | H2O + 0.145091 prot_Q91X34 + (9Z,12Z,15Z,18Z)-Tetracosatetraenoyl Coenzyme A => CoA + H+ + 9Z,12Z,15Z,18Z-Tetracosatetraenoic Acid | cytoplasm | - | Baat | -
Palmitoyl Coenzyme A Hydrolase | H2O + 0.0567167 prot_A0A1Y7VK62 + (9Z,12Z,15Z,18Z)-Tetracosatetraenoyl Coenzyme A => CoA + H+ + 9Z,12Z,15Z,18Z-Tetracosatetraenoic Acid | cytoplasm | - | Acot4 | -
Palmitoyl Coenzyme A Hydrolase | H2O + 0.0973861 prot_A0A1Y7VMZ4 + (9Z,12Z,15Z,18Z)-Tetracosatetraenoyl Coenzyme A => CoA + H+ + 9Z,12Z,15Z,18Z-Tetracosatetraenoic Acid | cytoplasm | - | Acot3 | -
Palmitoyl Coenzyme A Hydrolase | H2O + 0.145987 prot_B2RTE4 + (9Z,12Z,15Z,18Z)-Tetracosatetraenoyl Coenzyme A => CoA + H+ + 9Z,12Z,15Z,18Z-Tetracosatetraenoic Acid | cytoplasm | - | Acot6 | -
Palmitoyl Coenzyme A Hydrolase | H2O + 0.0101073 prot_G8DXH6 + Tetracosa-6,9,12,15,18-All-Cis-Pentaenoyl Coenzyme A => CoA + H+ + 6Z,9Z,12Z,15Z,18Z-Tetracosapentaenoic Acid | cytoplasm | - | Acot7 | -
Fatty-acid--CoA ligase | ATP + CoA + 0.000980181 prot_A0A1B0GRS8 + 6Z,9Z,12Z,15Z,18Z-Tetracosapentaenoic Acid => AMP + Diphosphate + Tetracosa-6,9,12,15,18-All-Cis-Pentaenoyl Coenzyme A | cytoplasm | - | Acsl1 | -
Palmitoyl Coenzyme A Hydrolase | H2O + 0.154952 prot_Q6P2K2 + Tetracosa-6,9,12,15,18-All-Cis-Pentaenoyl Coenzyme A => CoA + H+ + 6Z,9Z,12Z,15Z,18Z-Tetracosapentaenoic Acid | cytoplasm | - | Acot2 | -
Palmitoyl Coenzyme A Hydrolase | H2O + 0.145091 prot_Q91X34 + Tetracosa-6,9,12,15,18-All-Cis-Pentaenoyl Coenzyme A => CoA + H+ + 6Z,9Z,12Z,15Z,18Z-Tetracosapentaenoic Acid | cytoplasm | - | Baat | -
Palmitoyl Coenzyme A Hydrolase | H2O + 0.0567167 prot_A0A1Y7VK62 + Tetracosa-6,9,12,15,18-All-Cis-Pentaenoyl Coenzyme A => CoA + H+ + 6Z,9Z,12Z,15Z,18Z-Tetracosapentaenoic Acid | cytoplasm | - | Acot4 | -
Palmitoyl Coenzyme A Hydrolase | H2O + 0.0973861 prot_A0A1Y7VMZ4 + Tetracosa-6,9,12,15,18-All-Cis-Pentaenoyl Coenzyme A => CoA + H+ + 6Z,9Z,12Z,15Z,18Z-Tetracosapentaenoic Acid | cytoplasm | - | Acot3 | -
Palmitoyl Coenzyme A Hydrolase | H2O + 0.145987 prot_B2RTE4 + Tetracosa-6,9,12,15,18-All-Cis-Pentaenoyl Coenzyme A => CoA + H+ + 6Z,9Z,12Z,15Z,18Z-Tetracosapentaenoic Acid | cytoplasm | - | Acot6 | -
Palmitoyl Coenzyme A Hydrolase | H2O + 0.0101073 prot_G8DXH6 + (9Z,12Z,15Z,18Z,21Z)-Tetracosapentaenoyl Coenzyme A => CoA + H+ + 9Z,12Z,15Z,18Z,21Z-Tetracosapentaenoic Acid | cytoplasm | - | Acot7 | -
Fatty-acid--CoA ligase | ATP + CoA + 0.00110621 prot_A0A1B0GRS8 + 9Z,12Z,15Z,18Z,21Z-Tetracosapentaenoic Acid => AMP + Diphosphate + (9Z,12Z,15Z,18Z,21Z)-Tetracosapentaenoyl Coenzyme A | cytoplasm | - | Acsl1 | -
Palmitoyl Coenzyme A Hydrolase | H2O + 0.154952 prot_Q6P2K2 + (9Z,12Z,15Z,18Z,21Z)-Tetracosapentaenoyl Coenzyme A => CoA + H+ + 9Z,12Z,15Z,18Z,21Z-Tetracosapentaenoic Acid | cytoplasm | - | Acot2 | -
Palmitoyl Coenzyme A Hydrolase | H2O + 0.145091 prot_Q91X34 + (9Z,12Z,15Z,18Z,21Z)-Tetracosapentaenoyl Coenzyme A => CoA + H+ + 9Z,12Z,15Z,18Z,21Z-Tetracosapentaenoic Acid | cytoplasm | - | Baat | -
Palmitoyl Coenzyme A Hydrolase | H2O + 0.0567167 prot_A0A1Y7VK62 + (9Z,12Z,15Z,18Z,21Z)-Tetracosapentaenoyl Coenzyme A => CoA + H+ + 9Z,12Z,15Z,18Z,21Z-Tetracosapentaenoic Acid | cytoplasm | - | Acot4 | -
Palmitoyl Coenzyme A Hydrolase | H2O + 0.0973861 prot_A0A1Y7VMZ4 + (9Z,12Z,15Z,18Z,21Z)-Tetracosapentaenoyl Coenzyme A => CoA + H+ + 9Z,12Z,15Z,18Z,21Z-Tetracosapentaenoic Acid | cytoplasm | - | Acot3 | -
Palmitoyl Coenzyme A Hydrolase | H2O + 0.145987 prot_B2RTE4 + (9Z,12Z,15Z,18Z,21Z)-Tetracosapentaenoyl Coenzyme A => CoA + H+ + 9Z,12Z,15Z,18Z,21Z-Tetracosapentaenoic Acid | cytoplasm | - | Acot6 | -
Palmitoyl Coenzyme A Hydrolase | H2O + 187.384 prot_G8DXH6 + Stearidonoyl Coenzyme A => CoA + H+ + Stearidonic Acid C18:4, N-3 | cytoplasm | - | Acot7 | -
Fatty-acid--CoA ligase | ATP + CoA + 0.00151309 prot_A0A1B0GRS8 + Stearidonic Acid C18:4, N-3 => AMP + Diphosphate + Stearidonoyl Coenzyme A | cytoplasm | - | Acsl1 | -
Palmitoyl Coenzyme A Hydrolase | H2O + 0.154952 prot_Q6P2K2 + Stearidonoyl Coenzyme A => CoA + H+ + Stearidonic Acid C18:4, N-3 | cytoplasm | - | Acot2 | -
Palmitoyl Coenzyme A Hydrolase | H2O + 0.145091 prot_Q91X34 + Stearidonoyl Coenzyme A => CoA + H+ + Stearidonic Acid C18:4, N-3 | cytoplasm | - | Baat | -
Palmitoyl Coenzyme A Hydrolase | H2O + 6.03374 prot_A0A1Y7VK62 + Stearidonoyl Coenzyme A => CoA + H+ + Stearidonic Acid C18:4, N-3 | cytoplasm | - | Acot4 | -
Palmitoyl Coenzyme A Hydrolase | H2O + 0.621376 prot_A0A1Y7VMZ4 + Stearidonoyl Coenzyme A => CoA + H+ + Stearidonic Acid C18:4, N-3 | cytoplasm | - | Acot3 | -
Palmitoyl Coenzyme A Hydrolase | H2O + 2.61749 prot_B2RTE4 + Stearidonoyl Coenzyme A => CoA + H+ + Stearidonic Acid C18:4, N-3 | cytoplasm | - | Acot6 | -
Palmitoyl Coenzyme A Hydrolase | H2O + 224.861 prot_G8DXH6 + Pentadecanoyl Coenzyme A => CoA + H+ + Pentadecanoic Acid | cytoplasm | - | Acot7 | -
Fatty-acid--CoA ligase | ATP + CoA + 1.50764 prot_Q9QUJ7 + Pentadecanoic Acid => AMP + Diphosphate + Pentadecanoyl Coenzyme A | cytoplasm | - | Acsl4 | -
Palmitoyl Coenzyme A Hydrolase | H2O + 0.154952 prot_Q6P2K2 + Pentadecanoyl Coenzyme A => CoA + H+ + Pentadecanoic Acid | cytoplasm | - | Acot2 | -
Fatty-acid--CoA ligase | ATP + CoA + 0.00151309 prot_A0A1B0GRS8 + Pentadecanoic Acid => AMP + Diphosphate + Pentadecanoyl Coenzyme A | cytoplasm | - | Acsl1 | -
Palmitoyl Coenzyme A Hydrolase | H2O + 0.145091 prot_Q91X34 + Pentadecanoyl Coenzyme A => CoA + H+ + Pentadecanoic Acid | cytoplasm | - | Baat | -
Fatty-acid--CoA ligase | ATP + CoA + 14.3669 prot_D3Z4I4 + Pentadecanoic Acid => AMP + Diphosphate + Pentadecanoyl Coenzyme A | cytoplasm | - | Acsl3 | -
Palmitoyl Coenzyme A Hydrolase | H2O + 4.98639 prot_A0A1Y7VK62 + Pentadecanoyl Coenzyme A => CoA + H+ + Pentadecanoic Acid | cytoplasm | - | Acot4 | -
Palmitoyl Coenzyme A Hydrolase | H2O + 1.76203 prot_A0A1Y7VMZ4 + Pentadecanoyl Coenzyme A => CoA + H+ + Pentadecanoic Acid | cytoplasm | - | Acot3 | -
Palmitoyl Coenzyme A Hydrolase | H2O + 3.16817 prot_B2RTE4 + Pentadecanoyl Coenzyme A => CoA + H+ + Pentadecanoic Acid | cytoplasm | - | Acot6 | -
Gamma-Linolenoyl-CoA hydrolase (18:3(6Z,9Z,12Z)) | H2O + Gamma-Linolenoyl Coenzyme A + 0.0101073 prot_G8DXH6 => CoA + H+ + Gamma-Linolenate | cytoplasm | 3.1.2.2 | Acot7 | -
Gamma-Linolenic acid:CoA ligase (AMP-forming) | ATP + CoA + Gamma-Linolenate + 0.00151309 prot_A0A1B0GRS8 => AMP + Gamma-Linolenoyl Coenzyme A + Diphosphate | cytoplasm | - | Acsl1 | -
Gamma-Linolenoyl-CoA hydrolase (18:3(6Z,9Z,12Z)) | H2O + Gamma-Linolenoyl Coenzyme A + 0.154952 prot_Q6P2K2 => CoA + H+ + Gamma-Linolenate | cytoplasm | 3.1.2.2 | Acot2 | -
Gamma-Linolenic acid:CoA ligase (AMP-forming) | ATP + CoA + Gamma-Linolenate + 1.50764 prot_Q9QUJ7 => AMP + Gamma-Linolenoyl Coenzyme A + Diphosphate | cytoplasm | - | Acsl4 | -
Gamma-Linolenoyl-CoA hydrolase (18:3(6Z,9Z,12Z)) | H2O + Gamma-Linolenoyl Coenzyme A + 0.145091 prot_Q91X34 => CoA + H+ + Gamma-Linolenate | cytoplasm | 3.1.2.2 | Baat | -
Gamma-Linolenic acid:CoA ligase (AMP-forming) | ATP + CoA + Gamma-Linolenate + 2.74106 prot_D3Z4I4 => AMP + Gamma-Linolenoyl Coenzyme A + Diphosphate | cytoplasm | - | Acsl3 | -
Gamma-Linolenoyl-CoA hydrolase (18:3(6Z,9Z,12Z)) | H2O + Gamma-Linolenoyl Coenzyme A + 0.0567167 prot_A0A1Y7VK62 => CoA + H+ + Gamma-Linolenate | cytoplasm | 3.1.2.2 | Acot4 | -
Gamma-Linolenic acid:CoA ligase (AMP-forming) | ATP + CoA + Gamma-Linolenate + 7.15792 prot_Q2XU92 => AMP + Gamma-Linolenoyl Coenzyme A + Diphosphate | cytoplasm | - | Acsbg2 | -
Gamma-Linolenoyl-CoA hydrolase (18:3(6Z,9Z,12Z)) | H2O + Gamma-Linolenoyl Coenzyme A + 0.0973861 prot_A0A1Y7VMZ4 => CoA + H+ + Gamma-Linolenate | cytoplasm | 3.1.2.2 | Acot3 | -
Gamma-Linolenic acid:CoA ligase (AMP-forming) | ATP + CoA + Gamma-Linolenate + 1.71075 prot_B1ARG5 => AMP + Gamma-Linolenoyl Coenzyme A + Diphosphate | cytoplasm | - | Acsl6 | -
Gamma-Linolenoyl-CoA hydrolase (18:3(6Z,9Z,12Z)) | H2O + Gamma-Linolenoyl Coenzyme A + 0.145987 prot_B2RTE4 => CoA + H+ + Gamma-Linolenate | cytoplasm | 3.1.2.2 | Acot6 | -
Gamma-Linolenic acid:CoA ligase (AMP-forming) | ATP + CoA + Gamma-Linolenate + 1228.99 prot_A0A286YCF3 => AMP + Gamma-Linolenoyl Coenzyme A + Diphosphate | cytoplasm | - | Acsl5 | -
Alpha-Linolenoyl-CoA hydrolase (18:3(9Z,12Z,15Z)) | H2O + Alpha-Linolenoyl Coenzyme A + 0.0101073 prot_G8DXH6 => CoA + H+ + Alpha-Linolenate | cytoplasm | 3.1.2.2 | Acot7 | -
Alpha-Linolenic acid:CoA ligase (AMP-forming) | ATP + CoA + Alpha-Linolenate + 0.00151309 prot_A0A1B0GRS8 => AMP + Alpha-Linolenoyl Coenzyme A + Diphosphate | cytoplasm | 6.2.1.3 | Acsl1 | -
Alpha-Linolenoyl-CoA hydrolase (18:3(9Z,12Z,15Z)) | H2O + Alpha-Linolenoyl Coenzyme A + 0.154952 prot_Q6P2K2 => CoA + H+ + Alpha-Linolenate | cytoplasm | 3.1.2.2 | Acot2 | -
Alpha-Linolenoyl-CoA hydrolase (18:3(9Z,12Z,15Z)) | H2O + Alpha-Linolenoyl Coenzyme A + 0.145091 prot_Q91X34 => CoA + H+ + Alpha-Linolenate | cytoplasm | 3.1.2.2 | Baat | -
Alpha-Linolenoyl-CoA hydrolase (18:3(9Z,12Z,15Z)) | H2O + Alpha-Linolenoyl Coenzyme A + 0.0567167 prot_A0A1Y7VK62 => CoA + H+ + Alpha-Linolenate | cytoplasm | 3.1.2.2 | Acot4 | -
Alpha-Linolenoyl-CoA hydrolase (18:3(9Z,12Z,15Z)) | H2O + Alpha-Linolenoyl Coenzyme A + 0.0973861 prot_A0A1Y7VMZ4 => CoA + H+ + Alpha-Linolenate | cytoplasm | 3.1.2.2 | Acot3 | -
Alpha-Linolenoyl-CoA hydrolase (18:3(9Z,12Z,15Z)) | H2O + Alpha-Linolenoyl Coenzyme A + 0.145987 prot_B2RTE4 => CoA + H+ + Alpha-Linolenate | cytoplasm | 3.1.2.2 | Acot6 | -
Linoleoyl-CoA hydrolase (18:2(9Z,12Z)) | H2O + Linoleic Coenzyme A + 199.877 prot_G8DXH6 => CoA + H+ + Linoleate | cytoplasm | 3.1.2.2 | Acot7 | -
Formation of 9 (10)-Epome | H+ + Linoleate + NADPH + Oxygen + 8.34678 prot_Q91W87 => 9,10-Epoxyoctadecenoic acid (9(10)-EpOME) + H2O + NADP+ | cytoplasm | - | Cyp2d22 | -
Linoleic acid:CoA ligase (AMP-forming) | ATP + CoA + Linoleate + 0.00151309 prot_A0A1B0GRS8 => AMP + Linoleic Coenzyme A + Diphosphate | cytoplasm | 6.2.1.3 | Acsl1 | -
Linoleoyl-CoA hydrolase (18:2(9Z,12Z)) | H2O + Linoleic Coenzyme A + 0.154952 prot_Q6P2K2 => CoA + H+ + Linoleate | cytoplasm | 3.1.2.2 | Acot2 | -
Linoleic acid:CoA ligase (AMP-forming) | ATP + CoA + Linoleate + 1.50764 prot_Q9QUJ7 => AMP + Linoleic Coenzyme A + Diphosphate | cytoplasm | 6.2.1.3 | Acsl4 | -
Linoleoyl-CoA hydrolase (18:2(9Z,12Z)) | H2O + Linoleic Coenzyme A + 0.145091 prot_Q91X34 => CoA + H+ + Linoleate | cytoplasm | 3.1.2.2 | Baat | -
Linoleic acid:CoA ligase (AMP-forming) | ATP + CoA + Linoleate + 9.62297 prot_Q2XU92 => AMP + Linoleic Coenzyme A + Diphosphate | cytoplasm | 6.2.1.3 | Acsbg2 | -
Linoleoyl-CoA hydrolase (18:2(9Z,12Z)) | H2O + Linoleic Coenzyme A + 5.57089 prot_A0A1Y7VK62 => CoA + H+ + Linoleate | cytoplasm | 3.1.2.2 | Acot4 | -
Linoleic acid:CoA ligase (AMP-forming) | ATP + CoA + Linoleate + 4.59794 prot_D3Z4I4 => AMP + Linoleic Coenzyme A + Diphosphate | cytoplasm | 6.2.1.3 | Acsl3 | -
Linoleoyl-CoA hydrolase (18:2(9Z,12Z)) | H2O + Linoleic Coenzyme A + 0.827561 prot_A0A1Y7VMZ4 => CoA + H+ + Linoleate | cytoplasm | 3.1.2.2 | Acot3 | -
Linoleoyl-CoA hydrolase (18:2(9Z,12Z)) | H2O + Linoleic Coenzyme A + 3.02428 prot_B2RTE4 => CoA + H+ + Linoleate | cytoplasm | 3.1.2.2 | Acot6 | -
Palmitoyl Coenzyme A Hydrolase | H2O + (6Z,9Z)-Octadecadienoyl Coenzyme A + 0.0101073 prot_G8DXH6 => CoA + H+ + Linoelaidic Acid (All Trans C18:2) | cytoplasm | - | Acot7 | -
Fatty-acid--CoA ligase | ATP + CoA + Linoelaidic Acid (All Trans C18:2) + 0.00151309 prot_A0A1B0GRS8 => AMP + (6Z,9Z)-Octadecadienoyl Coenzyme A + Diphosphate | cytoplasm | - | Acsl1 | -
Palmitoyl Coenzyme A Hydrolase | H2O + (6Z,9Z)-Octadecadienoyl Coenzyme A + 0.154952 prot_Q6P2K2 => CoA + H+ + Linoelaidic Acid (All Trans C18:2) | cytoplasm | - | Acot2 | -
Palmitoyl Coenzyme A Hydrolase | H2O + (6Z,9Z)-Octadecadienoyl Coenzyme A + 0.145091 prot_Q91X34 => CoA + H+ + Linoelaidic Acid (All Trans C18:2) | cytoplasm | - | Baat | -
Palmitoyl Coenzyme A Hydrolase | H2O + (6Z,9Z)-Octadecadienoyl Coenzyme A + 0.0567167 prot_A0A1Y7VK62 => CoA + H+ + Linoelaidic Acid (All Trans C18:2) | cytoplasm | - | Acot4 | -
Palmitoyl Coenzyme A Hydrolase | H2O + (6Z,9Z)-Octadecadienoyl Coenzyme A + 0.0973861 prot_A0A1Y7VMZ4 => CoA + H+ + Linoelaidic Acid (All Trans C18:2) | cytoplasm | - | Acot3 | -
Palmitoyl Coenzyme A Hydrolase | H2O + (6Z,9Z)-Octadecadienoyl Coenzyme A + 0.145987 prot_B2RTE4 => CoA + H+ + Linoelaidic Acid (All Trans C18:2) | cytoplasm | - | Acot6 | -
Palmitoyl Coenzyme A Hydrolase | H2O + Heptadecanoyl Coenzyme A + 230.627 prot_G8DXH6 => CoA + H+ + Margaric Acid | cytoplasm | - | Acot7 | -
Fatty-acid--CoA ligase | ATP + CoA + Margaric Acid + 1.50764 prot_Q9QUJ7 => AMP + Heptadecanoyl Coenzyme A + Diphosphate | cytoplasm | - | Acsl4 | -
Palmitoyl Coenzyme A Hydrolase | H2O + Heptadecanoyl Coenzyme A + 0.154952 prot_Q6P2K2 => CoA + H+ + Margaric Acid | cytoplasm | - | Acot2 | -
Fatty-acid--CoA ligase | ATP + CoA + Margaric Acid + 0.00151309 prot_A0A1B0GRS8 => AMP + Heptadecanoyl Coenzyme A + Diphosphate | cytoplasm | - | Acsl1 | -
Palmitoyl Coenzyme A Hydrolase | H2O + Heptadecanoyl Coenzyme A + 0.145091 prot_Q91X34 => CoA + H+ + Margaric Acid | cytoplasm | - | Baat | -
Fatty-acid--CoA ligase | ATP + CoA + Margaric Acid + 14.3669 prot_D3Z4I4 => AMP + Heptadecanoyl Coenzyme A + Diphosphate | cytoplasm | - | Acsl3 | -
Palmitoyl Coenzyme A Hydrolase | H2O + Heptadecanoyl Coenzyme A + 4.95409 prot_A0A1Y7VK62 => CoA + H+ + Margaric Acid | cytoplasm | - | Acot4 | -
Palmitoyl Coenzyme A Hydrolase | H2O + Heptadecanoyl Coenzyme A + 2.00895 prot_A0A1Y7VMZ4 => CoA + H+ + Margaric Acid | cytoplasm | - | Acot3 | -
Palmitoyl Coenzyme A Hydrolase | H2O + Heptadecanoyl Coenzyme A + 3.23692 prot_B2RTE4 => CoA + H+ + Margaric Acid | cytoplasm | - | Acot6 | -
Beta oxidation  fatty acid | CoA [mitochondrion] + (8Z,11Z,14Z,17Z)-Eicosatetraenoyl Coenzyme A [mitochondrion] + FAD [mitochondrion] + H2O [mitochondrion] + NAD+ [mitochondrion] + 516.832 prot_Q07417 [cytoplasm] => Acetyl Coenzyme A [mitochondrion] + FADH2 [mitochondrion] + H+ [mitochondrion] + NADH [mitochondrion] + Stearidonoyl Coenzyme A [mitochondrion] | several | - | Acads | -
Beta oxidation  fatty acid | CoA [mitochondrion] + (8Z,11Z,14Z,17Z)-Eicosatetraenoyl Coenzyme A [mitochondrion] + FAD [mitochondrion] + H2O [mitochondrion] + NAD+ [mitochondrion] + 47.3706 prot_Q8BJT5 [cytoplasm] => Acetyl Coenzyme A [mitochondrion] + FADH2 [mitochondrion] + H+ [mitochondrion] + NADH [mitochondrion] + Stearidonoyl Coenzyme A [mitochondrion] | several | - | Acadm | -
Enoyl Coenzyme A Hydratase | 9 CoA [mitochondrion] + (8Z,11Z,14Z,17Z)-Eicosatetraenoyl Coenzyme A [mitochondrion] + 5 FAD [mitochondrion] + 9 H2O [mitochondrion] + 9 NAD+ [mitochondrion] + 0.0135787 prot_Q8VCH0 [cytoplasm] => 10 Acetyl Coenzyme A [mitochondrion] + 5 FADH2 [mitochondrion] + 9 H+ [mitochondrion] + 9 NADH [mitochondrion] | several | - | Acaa1b | -
Enoyl Coenzyme A Hydratase | 9 CoA [mitochondrion] + (8Z,11Z,14Z,17Z)-Eicosatetraenoyl Coenzyme A [mitochondrion] + 5 FAD [mitochondrion] + 9 H2O [mitochondrion] + 9 NAD+ [mitochondrion] + 1.53423 prot_Q3UKH3 [cytoplasm] => 10 Acetyl Coenzyme A [mitochondrion] + 5 FADH2 [mitochondrion] + 9 H+ [mitochondrion] + 9 NADH [mitochondrion] | several | - | Acaa2 | -
Enoyl Coenzyme A Hydratase | 9 CoA [mitochondrion] + (8Z,11Z,14Z,17Z)-Eicosatetraenoyl Coenzyme A [mitochondrion] + 5 FAD [mitochondrion] + 9 H2O [mitochondrion] + 9 NAD+ [mitochondrion] + 0.124808 prot_Q8BTY0 [cytoplasm] => 10 Acetyl Coenzyme A [mitochondrion] + 5 FADH2 [mitochondrion] + 9 H+ [mitochondrion] + 9 NADH [mitochondrion] | several | - | Acad9 | -
Enoyl Coenzyme A Hydratase | 9 CoA [mitochondrion] + (8Z,11Z,14Z,17Z)-Eicosatetraenoyl Coenzyme A [mitochondrion] + 5 FAD [mitochondrion] + 9 H2O [mitochondrion] + 9 NAD+ [mitochondrion] + 1.87659 prot_A2AFQ2 [cytoplasm] => 10 Acetyl Coenzyme A [mitochondrion] + 5 FADH2 [mitochondrion] + 9 H+ [mitochondrion] + 9 NADH [mitochondrion] | several | - | Hsd17b10 | -
Enoyl Coenzyme A Hydratase | 9 CoA [mitochondrion] + (8Z,11Z,14Z,17Z)-Eicosatetraenoyl Coenzyme A [mitochondrion] + 5 FAD [mitochondrion] + 9 H2O [mitochondrion] + 9 NAD+ [mitochondrion] + 1.82078 prot_B1AR28 [cytoplasm] => 10 Acetyl Coenzyme A [mitochondrion] + 5 FADH2 [mitochondrion] + 9 H+ [mitochondrion] + 9 NADH [mitochondrion] | several | - | Acadvl | -
Enoyl Coenzyme A Hydratase | 9 CoA [mitochondrion] + (8Z,11Z,14Z,17Z)-Eicosatetraenoyl Coenzyme A [mitochondrion] + 5 FAD [mitochondrion] + 9 H2O [mitochondrion] + 9 NAD+ [mitochondrion] + 0.00405221 prot_Q8BMS1 [cytoplasm] => 10 Acetyl Coenzyme A [mitochondrion] + 5 FADH2 [mitochondrion] + 9 H+ [mitochondrion] + 9 NADH [mitochondrion] | several | - | Hadha | -
Enoyl Coenzyme A Hydratase | 9 CoA [mitochondrion] + (8Z,11Z,14Z,17Z)-Eicosatetraenoyl Coenzyme A [mitochondrion] + 5 FAD [mitochondrion] + 9 H2O [mitochondrion] + 9 NAD+ [mitochondrion] + 71.26 prot_A0A0R4J083 [cytoplasm] => 10 Acetyl Coenzyme A [mitochondrion] + 5 FADH2 [mitochondrion] + 9 H+ [mitochondrion] + 9 NADH [mitochondrion] | several | - | Acadl | -
Enoyl Coenzyme A Hydratase | 9 CoA [mitochondrion] + (8Z,11Z,14Z,17Z)-Eicosatetraenoyl Coenzyme A [mitochondrion] + 5 FAD [mitochondrion] + 9 H2O [mitochondrion] + 9 NAD+ [mitochondrion] + 47.3706 prot_Q8BJT5 [cytoplasm] => 10 Acetyl Coenzyme A [mitochondrion] + 5 FADH2 [mitochondrion] + 9 H+ [mitochondrion] + 9 NADH [mitochondrion] | several | - | Acadm | -
Enoyl Coenzyme A Hydratase | 9 CoA [mitochondrion] + (8Z,11Z,14Z,17Z)-Eicosatetraenoyl Coenzyme A [mitochondrion] + 5 FAD [mitochondrion] + 9 H2O [mitochondrion] + 9 NAD+ [mitochondrion] + 0.00154275 prot_Q8BH95 [cytoplasm] => 10 Acetyl Coenzyme A [mitochondrion] + 5 FADH2 [mitochondrion] + 9 H+ [mitochondrion] + 9 NADH [mitochondrion] | several | - | Echs1 | -
Enoyl Coenzyme A Hydratase | 9 CoA [mitochondrion] + (8Z,11Z,14Z,17Z)-Eicosatetraenoyl Coenzyme A [mitochondrion] + 5 FAD [mitochondrion] + 9 H2O [mitochondrion] + 9 NAD+ [mitochondrion] + 0.54371 prot_A0A0G2JER1 [cytoplasm] => 10 Acetyl Coenzyme A [mitochondrion] + 5 FADH2 [mitochondrion] + 9 H+ [mitochondrion] + 9 NADH [mitochondrion] | several | - | Hadhb | -
Enoyl Coenzyme A Hydratase | 9 CoA [mitochondrion] + (8Z,11Z,14Z,17Z)-Eicosatetraenoyl Coenzyme A [mitochondrion] + 5 FAD [mitochondrion] + 9 H2O [mitochondrion] + 9 NAD+ [mitochondrion] + 0.00526876 prot_Q61425 [cytoplasm] => 10 Acetyl Coenzyme A [mitochondrion] + 5 FADH2 [mitochondrion] + 9 H+ [mitochondrion] + 9 NADH [mitochondrion] | several | - | Hadh | -
Transport into the mitochondria (carnitine) (reversible) | 8Z,11Z,14Z,17Z-Eicosatetraenoylcarnitine [mitochondrion] + 0.984743 prot_Q7TPW6 [cytoplasm] => 8Z,11Z,14Z,17Z-Eicosatetraenoylcarnitine [cytoplasm] | several | - | Slc25a20 | -
Transport into the mitochondria (carnitine) | 8Z,11Z,14Z,17Z-Eicosatetraenoylcarnitine [cytoplasm] + 0.984743 prot_Q7TPW6 [cytoplasm] => 8Z,11Z,14Z,17Z-Eicosatetraenoylcarnitine [mitochondrion] | several | - | Slc25a20 | -
2,6 dimethylheptanoyl crn transport (reversible) | 2,6 Dimethylheptanoyl Carnitine [mitochondrion] => 2,6 Dimethylheptanoyl Carnitine [cytoplasm] | several | - | - | -
2,6 dimethylheptanoyl crn transport | 2,6 Dimethylheptanoyl Carnitine [cytoplasm] => 2,6 Dimethylheptanoyl Carnitine [mitochondrion] | several | - | - | -
Beta oxidation of fatty acid | CoA [mitochondrion] + Dihomo-Gamma-Linolenyl Coenzyme A [mitochondrion] + FAD [mitochondrion] + H2O [mitochondrion] + NAD+ [mitochondrion] + 516.832 prot_Q07417 [cytoplasm] => Acetyl Coenzyme A [mitochondrion] + FADH2 [mitochondrion] + H+ [mitochondrion] + Gamma-Linolenoyl Coenzyme A [mitochondrion] + NADH [mitochondrion] | several | - | Acads | -
Beta oxidation of fatty acid | CoA [mitochondrion] + Dihomo-Gamma-Linolenyl Coenzyme A [mitochondrion] + FAD [mitochondrion] + H2O [mitochondrion] + NAD+ [mitochondrion] + 47.3706 prot_Q8BJT5 [cytoplasm] => Acetyl Coenzyme A [mitochondrion] + FADH2 [mitochondrion] + H+ [mitochondrion] + Gamma-Linolenoyl Coenzyme A [mitochondrion] + NADH [mitochondrion] | several | - | Acadm | -
Transport into the mitochondria (carnitine) (reversible) | 8Z,11Z,14Z-Eicosatrienoylcarnitine [mitochondrion] + 0.984743 prot_Q7TPW6 [cytoplasm] => 8Z,11Z,14Z-Eicosatrienoylcarnitine [cytoplasm] | several | - | Slc25a20 | -
Transport into the mitochondria (carnitine) | 8Z,11Z,14Z-Eicosatrienoylcarnitine [cytoplasm] + 0.984743 prot_Q7TPW6 [cytoplasm] => 8Z,11Z,14Z-Eicosatrienoylcarnitine [mitochondrion] | several | - | Slc25a20 | -
Beta oxidation of fatty acid | 2 CoA [mitochondrion] + (4Z,7Z,10Z,13Z,16Z)-Docosapentaenoyl Coenzyme A [mitochondrion] + 2 H2O [mitochondrion] + 2 NAD+ [mitochondrion] + 47.3706 prot_Q8BJT5 [cytoplasm] => 2 Acetyl Coenzyme A [mitochondrion] + 2 H+ [mitochondrion] + Gamma-Linolenoyl Coenzyme A [mitochondrion] + 2 NADH [mitochondrion] | several | - | Acadm | -
Beta oxidation of fatty acid | 2 CoA [mitochondrion] + (4Z,7Z,10Z,13Z,16Z)-Docosapentaenoyl Coenzyme A [mitochondrion] + 2 H2O [mitochondrion] + 2 NAD+ [mitochondrion] + 516.832 prot_Q07417 [cytoplasm] => 2 Acetyl Coenzyme A [mitochondrion] + 2 H+ [mitochondrion] + Gamma-Linolenoyl Coenzyme A [mitochondrion] + 2 NADH [mitochondrion] | several | - | Acads | -
Beta oxidation of long chain fatty acid | CoA [mitochondrion] + (4Z,7Z,10Z,13Z,16Z)-Docosapentaenoyl Coenzyme A [mitochondrion] + H2O [mitochondrion] + NAD+ [mitochondrion] + Oxygen [mitochondrion] + 516.832 prot_Q07417 [cytoplasm] => Acetyl Coenzyme A [mitochondrion] + Hydrogen Peroxide [mitochondrion] + H+ [mitochondrion] + NADH [mitochondrion] + Eicosa-5,8,11,14,17-All-Cis-Pentaenoyl Coenzyme A [mitochondrion] | several | - | Acads | -
Beta oxidation of long chain fatty acid | CoA [mitochondrion] + (4Z,7Z,10Z,13Z,16Z)-Docosapentaenoyl Coenzyme A [mitochondrion] + H2O [mitochondrion] + NAD+ [mitochondrion] + Oxygen [mitochondrion] + 47.3706 prot_Q8BJT5 [cytoplasm] => Acetyl Coenzyme A [mitochondrion] + Hydrogen Peroxide [mitochondrion] + H+ [mitochondrion] + NADH [mitochondrion] + Eicosa-5,8,11,14,17-All-Cis-Pentaenoyl Coenzyme A [mitochondrion] | several | - | Acadm | -
Fatty Acid Beta Oxidation (C22:5->C22:6), Mitochondrial | (4Z,7Z,10Z,13Z,16Z)-Docosapentaenoyl Coenzyme A [mitochondrion] + FAD [mitochondrion] + 101.989 prot_B1AR28 [cytoplasm] => 2,4,7,10,13,16-Docosahexenoyl Coenzyme A [mitochondrion] + FADH2 [mitochondrion] | several | - | Acadvl | -
Fatty Acid Beta Oxidation (C22:6->C22:5), Mitochondrial | 2,4,7,10,13,16-Docosahexenoyl Coenzyme A [mitochondrion] + H+ [mitochondrion] + NADPH [mitochondrion] + 3.09874 prot_Q4FJK0 [cytoplasm] => 3,7,10,13,16-Docosapentenoyl Coenzyme A [mitochondrion] + NADP+ [mitochondrion] | several | - | Decr1 | -
Isomerization (C22:5), Mitochondrial | 3,7,10,13,16-Docosapentenoyl Coenzyme A [mitochondrion] + 0.014322 prot_A0A3Q4EC00 [cytoplasm] => 2,7,10,13,16-Docosapentenoyl Coenzyme A [mitochondrion] | several | - | Eci1 | -
Fatty Acid Beta Oxidation (C22:5->C20:4), Mitochondrial | 2,7,10,13,16-Docosapentenoyl Coenzyme A [mitochondrion] + CoA [mitochondrion] + H2O [mitochondrion] + NAD+ [mitochondrion] + 0.000219595 prot_A0A0G2JER1 [cytoplasm] + 0.00405221 prot_Q8BMS1 [cytoplasm] => Acetyl Coenzyme A [mitochondrion] + 5,8,11,14-Eicosatetraenoyl Coenzyme A [mitochondrion] + H+ [mitochondrion] + NADH [mitochondrion] | several | - | Hadha and Hadhb | -
Fatty Acid Beta Oxidation (C20:4->C18:4), Mitochondrial | CoA [mitochondrion] + 5,8,11,14-Eicosatetraenoyl Coenzyme A [mitochondrion] + FAD [mitochondrion] + H2O [mitochondrion] + NAD+ [mitochondrion] + 0.000219595 prot_A0A0G2JER1 [cytoplasm] + 0.00336015 prot_B1AR28 [cytoplasm] + 0.00405221 prot_Q8BMS1 [cytoplasm] => 3,6,9,12-Octadecatetraenoyl Coenzyme A [mitochondrion] + Acetyl Coenzyme A [mitochondrion] + FADH2 [mitochondrion] + H+ [mitochondrion] + NADH [mitochondrion] | several | - | Acadvl and Hadha and Hadhb | -
Isomerization of (C18:4), Mitochondrial | 3,6,9,12-Octadecatetraenoyl Coenzyme A [mitochondrion] + 0.014322 prot_A0A3Q4EC00 [cytoplasm] => 2,6,9,12-Octadecatetraenoyl Coenzyme A [mitochondrion] | several | - | Eci1 | -
Fatty Acid Beta Oxidation (C18:4->C16:3), Mitochondrial | 2,6,9,12-Octadecatetraenoyl Coenzyme A [mitochondrion] + CoA [mitochondrion] + H2O [mitochondrion] + NAD+ [mitochondrion] + 0.000219595 prot_A0A0G2JER1 [cytoplasm] + 0.00405221 prot_Q8BMS1 [cytoplasm] => 4,7,10-Hexadecatrienoyl Coenzyme A [mitochondrion] + Acetyl Coenzyme A [mitochondrion] + H+ [mitochondrion] + NADH [mitochondrion] | several | - | Hadha and Hadhb | -

Subsystem: Fatty acid oxidation